icosapentaenoate biosynthesis II (6-desaturase, mammals) in an organism or community that the file does not name
Subsystem of L_lactis_310 (DriesClose/Validation-PaRMMoSaHN), a genome-scale metabolic model of an organism or community that the file does not name. It holds 33 reactions and 1 gene.

1. Butanoate:CoA ligase (AMP-forming) (rxn00873_c0), EC 6.2.1.2, 6.2.1.3
   ATP + CoA + Butyrate → PPi + H+ + AMP + Butyryl-CoA  (cytosol)
   Genes: MAHDIM_04390

2. Palmitate:CoA ligase (AMP-forming) (rxn00947_c0), EC 6.2.1.2, 6.2.1.3
   ATP + CoA + Palmitate → PPi + H+ + AMP + Palmitoyl-CoA  (cytosol)
   Genes: MAHDIM_04390

3. FACOAL140(ISO) (rxn05247_c0), EC 6.2.1.2, 6.2.1.3
   ATP + CoA + fa1 → PPi + AMP + fa1coa  (cytosol)
   Genes: MAHDIM_04390

4. FACOAL150(anteiso) (rxn05248_c0), EC 6.2.1.2, 6.2.1.3
   ATP + CoA + fa4 → PPi + AMP + fa4coa  (cytosol)
   Genes: MAHDIM_04390

5. FACOAL150(ISO) (rxn05249_c0), EC 6.2.1.2, 6.2.1.3
   ATP + CoA + fa3 → PPi + AMP + fa3coa  (cytosol)
   Genes: MAHDIM_04390

6. FACOAL160(ISO) (rxn05250_c0), EC 6.2.1.2, 6.2.1.3
   ATP + CoA + fa6 → PPi + AMP + fa6coa  (cytosol)
   Genes: MAHDIM_04390

7. FACOAL170(anteiso) (rxn05251_c0), EC 6.2.1.2, 6.2.1.3
   ATP + CoA + fa12 → PPi + AMP + fa12coa  (cytosol)
   Genes: MAHDIM_04390

8. FACOAL170(ISO) (rxn05252_c0), EC 6.2.1.2, 6.2.1.3
   ATP + CoA + fa11 → PPi + AMP + fa11coa  (cytosol)
   Genes: MAHDIM_04390

9. acyl-coenzyme A ligase (rxn05736_c0), EC 6.2.1.2, 6.2.1.3
   ATP + CoA + Myristic acid → PPi + H+ + AMP + Myristoyl-CoA  (cytosol)
   Genes: MAHDIM_04390

10. fatty-acid-CoA ligase (decanoate transport via vectoral Co-A coupling) (rxn08448_c0), EC 6.2.1.2, 6.2.1.3
   ATP [cytosol] + CoA [cytosol] + H+ [extracellular space] + Decanoate [extracellular space] → PPi [cytosol] + 2 H+ [cytosol] + AMP [cytosol] + Decanoyl-CoA [cytosol]
   Genes: MAHDIM_04390

11. fatty-acid-CoA ligase (dodecanoate transport via vectoral Co-A coupling) (rxn08449_c0), EC 6.2.1.2, 6.2.1.3
   ATP [cytosol] + CoA [cytosol] + H+ [extracellular space] + ddca [extracellular space] → PPi [cytosol] + 2 H+ [cytosol] + AMP [cytosol] + Lauroyl-CoA [cytosol]
   Genes: MAHDIM_04390

12. fatty-acid-CoA ligase (tetradecanoate transport via vectoral Co-A coupling) (rxn08450_c0), EC 6.2.1.2, 6.2.1.3
   ATP [cytosol] + CoA [cytosol] + H+ [extracellular space] + Myristic acid [extracellular space] → PPi [cytosol] + 2 H+ [cytosol] + AMP [cytosol] + Myristoyl-CoA [cytosol]
   Genes: MAHDIM_04390

13. fatty-acid-CoA ligase (tetradecenoate transport via vectoral Co-A coupling) (rxn08451_c0), EC 6.2.1.2, 6.2.1.3
   ATP [cytosol] + CoA [cytosol] + H+ [extracellular space] + tetradecenoate [extracellular space] → PPi [cytosol] + H+ [cytosol] + AMP [cytosol] + Tetradecenoyl-CoA [cytosol]
   Genes: MAHDIM_04390

14. fatty-acid-CoA ligase (hexadecanoate transport via vectoral Co-A coupling) (rxn08452_c0), EC 6.2.1.2, 6.2.1.3
   ATP [cytosol] + CoA [cytosol] + H+ [extracellular space] + Palmitate [extracellular space] → PPi [cytosol] + 2 H+ [cytosol] + AMP [cytosol] + Palmitoyl-CoA [cytosol]
   Genes: MAHDIM_04390

15. fatty-acid-CoA ligase (hexadecenoate transport via vectoral Co-A coupling) (rxn08453_c0), EC 6.2.1.2, 6.2.1.3
   ATP [cytosol] + CoA [cytosol] + H+ [extracellular space] + hexadecenoate [extracellular space] → PPi [cytosol] + H+ [cytosol] + AMP [cytosol] + Hexadecenoyl-CoA [cytosol]
   Genes: MAHDIM_04390

16. fatty-acid-CoA ligase (octadecanoate transport via vectoral Co-A coupling) (rxn08454_c0), EC 6.2.1.2, 6.2.1.3
   ATP [cytosol] + CoA [cytosol] + H+ [extracellular space] + ocdca [extracellular space] → PPi [cytosol] + 2 H+ [cytosol] + AMP [cytosol] + strcoa [cytosol]
   Genes: MAHDIM_04390

17. fatty-acid-CoA ligase (octadecenoate transport via vectoral Co-A coupling) (rxn08455_c0), EC 6.2.1.2, 6.2.1.3
   ATP [cytosol] + CoA [cytosol] + H+ [extracellular space] + octadecenoate [extracellular space] → PPi [cytosol] + H+ [cytosol] + AMP [cytosol] + Octadecenoyl-CoA [cytosol]
   Genes: MAHDIM_04390

18. fatty-acid-CoA ligase (hexanoate transport via vectoral Co-A coupling) (rxn08456_c0), EC 6.2.1.2, 6.2.1.3
   ATP [cytosol] + CoA [cytosol] + H+ [extracellular space] + Hexanoate [extracellular space] → PPi [cytosol] + 2 H+ [cytosol] + AMP [cytosol] + Hexanoyl-CoA [cytosol]
   Genes: MAHDIM_04390

19. fatty-acid-CoA ligase (octanoate transport via vectoral Co-A coupling) (rxn08457_c0), EC 6.2.1.2, 6.2.1.3
   ATP [cytosol] + CoA [cytosol] + H+ [extracellular space] + octanoate [extracellular space] → PPi [cytosol] + 2 H+ [cytosol] + AMP [cytosol] + Octanoyl-CoA [cytosol]
   Genes: MAHDIM_04390

20. octanoyl-CoA ligase (rxn09444_c0), EC 6.2.1.2, 6.2.1.3
   ATP + CoA + octanoate → PPi + H+ + AMP + Octanoyl-CoA  (cytosol)
   Genes: MAHDIM_04390

21. fatty-acid--CoA ligase (octadecynoate) (rxn09447_c0), EC 6.2.1.2, 6.2.1.3
   ATP + CoA + octadecynoate → PPi + AMP + Octadecynoyl-CoA  (cytosol)
   Genes: MAHDIM_04390

22. acyl-coenzyme A ligase (rxn09449_c0), EC 6.2.1.2, 6.2.1.3
   ATP + CoA + ocdca → PPi + H+ + AMP + strcoa  (cytosol)
   Genes: MAHDIM_04390

23. acyl-coenzyme A ligase (rxn09452_c0), EC 6.2.1.2, 6.2.1.3
   ATP + CoA + ddca → PPi + H+ + AMP + Lauroyl-CoA  (cytosol)
   Genes: MAHDIM_04390

24. fatty-acid--CoA ligase (decanoate), peroxisomal (rxn09453_c0), EC 6.2.1.2, 6.2.1.3
   ATP + CoA + Decanoate → PPi + H+ + AMP + Decanoyl-CoA  (cytosol)
   Genes: MAHDIM_04390

25. fatty-acid--CoA ligase (Iso-C16:1) (rxn10019_c0), EC 6.2.1.2, 6.2.1.3
   ATP + CoA + Fatty acid (Iso-C16:1) ⇌ PPi + H+ + AMP + Iso-C16:1 CoA  (cytosol)
   Genes: MAHDIM_04390

26. fatty-acid--CoA ligase (anteiso-C17:1) (rxn10020_c0), EC 6.2.1.2, 6.2.1.3
   ATP + CoA + Fatty acid (Anteiso-C17:1) ⇌ PPi + H+ + AMP + Anteiso-C17:1 CoA  (cytosol)
   Genes: MAHDIM_04390

27. fatty-acid--CoA ligase (Iso-C17:1) (rxn10021_c0), EC 6.2.1.2, 6.2.1.3
   ATP + CoA + Fatty acid (Iso-C17:1) ⇌ PPi + H+ + AMP + Iso-C17:1 CoA  (cytosol)
   Genes: MAHDIM_04390

28. fatty-acid--CoA ligase (Iso-C14:0) (rxn10404_c0), EC 6.2.1.2, 6.2.1.3
   ATP + CoA + fa1 → PPi + AMP + Iso-C14:0 CoA  (cytosol)
   Genes: MAHDIM_04390

29. fatty-acid--CoA ligase (anteiso-C15:0) (rxn10405_c0), EC 6.2.1.2, 6.2.1.3
   ATP + CoA + fa4 → PPi + AMP + Anteiso-C15:0 CoA  (cytosol)
   Genes: MAHDIM_04390

30. fatty-acid--CoA ligase (Iso-C15:0) (rxn10406_c0), EC 6.2.1.2, 6.2.1.3
   ATP + CoA + fa3 → PPi + AMP + Iso-C15:0 CoA  (cytosol)
   Genes: MAHDIM_04390

31. fatty-acid--CoA ligase (Iso-C16:0) (rxn10407_c0), EC 6.2.1.2, 6.2.1.3
   ATP + CoA + fa6 → PPi + AMP + Iso-C16:0 CoA  (cytosol)
   Genes: MAHDIM_04390

32. fatty-acid--CoA ligase (Iso-C17:0) (rxn10409_c0), EC 6.2.1.2, 6.2.1.3
   ATP + CoA + fa11 → PPi + AMP + Iso-C17:0 CoA  (cytosol)
   Genes: MAHDIM_04390

33. acyl coa transferase (c18:1(c9)) (rxn12282_c0), EC 6.2.1.2, 6.2.1.3
   ATP + CoA + Oleate → PPi + H+ + AMP + cis-octadec-9-enoyl-coa  (cytosol)
   Genes: MAHDIM_04390